Cardiolipin Biosynthesis CL(8:0/12:0/16:0/i-22:0) (SMP0227120)

Organism: Homo sapiens
Category: Metabolite Pathway / Metabolic

Description
Cardiolipin (CL) is an important component of the inner mitochondrial membrane where it constitutes about 20% of the total lipid composition. It is essential for the optimal function of numerous enzymes that are involved in mitochondrial energy metabolism (Wikipedia). Cardiolipin biosynthesis occurs mainly in the mitochondria, but there also exists an alternative synthesis route for CDP-diacylglycerol that takes place in the endoplasmic reticulum. This second route may supplement this pathway. All membrane-localized enzymes are coloured dark green in the image. First, dihydroxyacetone phosphate (or glycerone phosphate) from glycolysis is used by the cytosolic enzyme glycerol-3-phosphate dehydrogenase [NAD(+)] to synthesize sn-glycerol 3-phosphate. Second, the mitochondrial outer membrane enzyme glycerol-3-phosphate acyltransferase esterifies an acyl-group to the sn-1 position of sn-glycerol 3-phosphate to form 1-acyl-sn-glycerol 3-phosphate (lysophosphatidic acid or LPA). Third, the enzyme 1-acyl-sn-glycerol-3-phosphate acyltransferase converts LPA into phosphatidic acid (PA or 1,2-diacyl-sn-glycerol 3-phosphate) by esterifying an acyl-group to the sn-2 position of the glycerol backbone. PA is then transferred to the inner mitochondrial membrane to continue cardiolipin synthesis. Fourth, magnesium-dependent phosphatidate cytidylyltransferase catalyzes the conversion of PA into CDP-diacylglycerol. Fifth, CDP-diacylglycerol--glycerol-3-phosphate 3-phosphatidyltransferase synthesizes phosphatidylglycerophosphate (PGP). Sixth, phosphatidylglycerophosphatase and protein-tyrosine phosphatase dephosphorylates PGP to form phosphatidylglycerol (PG). Last, cardiolipin synthase catalyzes the synthesis of cardiolipin by transferring a phosphatidyl group from a second CDP-diacylglycerol to PG. It requires a divalent metal cation cofactor.

Reactions among these elements
1. Dihydroxyacetone phosphate + NADH => Glycerol 3-phosphate + NAD; catalyst: Glycerol-3-phosphate dehydrogenase [NAD(+)], cytoplasmic (GPD1)
2. Octanoyl-CoA + Glycerol 3-phosphate => Coenzyme A + LysoPA(8:0/0:0); catalyst: Glycerol-3-phosphate acyltransferase (GPAM)
3. LysoPA(8:0/0:0) + Lauroyl-CoA => Coenzyme A + PA(8:0/12:0); catalyst: 1-Acyl-sn-glycerol-3-phosphate acyltransferase epsilon

Proteins
Glycerol-3-phosphate dehydrogenase [NAD(+)], cytoplasmic (GPD1, P21695); 1-Acyl-sn-glycerol-3-phosphate acyltransferase epsilon (AGPAT5, Q9NUQ2); Phosphatidate cytidylyltransferase 2 (CDS2, O95674); CDP-diacylglycerol--glycerol-3-phosphate 3-phosphatidyltransferase, mitochondrial (PGS1, Q32NB8); Phosphatidylglycerophosphatase and protein-tyrosine phosphatase 1 (PTPMT1, Q8WUK0); Cardiolipin synthase (CRLS1, Q9UJA2); Glycerol-3-phosphate acyltransferase

Genes in the diagram
GPAM

Metabolites
Coenzyme A; Cytidine monophosphate; Cytidine triphosphate; Dihydroxyacetone phosphate; Glycerol 3-phosphate; Hydrogen Ion; Lauroyl-CoA; LysoPA(8:0/0:0); NAD; NADH; Octanoyl-CoA; PA(8:0/12:0); PG(16:0/16:0); Phosphate; Pyrophosphate; Water

References
PMID 16678169, PMID 21173190, PMID 22409430, PMID 18238778, PMID 16460752, PMID 24549054, PMID 7772607, PMID 14702039, PMID 17974005